The Consensus Genome-Scale Metabolic Model of Yeast (hongzhonglu/digital_cell_course), a genome-scale metabolic model of Saccharomyces cerevisiae S288C: subsystems with one or two reactions

Biotin metabolism
- H+ + L-alanine + pimeloyl-CoA -> 8-amino-7-oxononanoate + CO2 + CoA in the cytoplasm. 8-amino-7-oxononanoate synthase, no gene assigned. PMID 16269718. model.S(601,77) curated (PR #222)

Fatty acid degradation
- 2 acetyl-CoA <-> acetoacetyl-CoA + CoA in the cytoplasm. acetyl-CoA C-acetyltransferase (EC 2.3.1.9), encoded by ERG10 [YPL028W].
- 2 acetyl-CoA <-> acetoacetyl-CoA + CoA in the mitochondrion. acetyl-CoA C-acetyltransferase (EC 2.3.1.9), encoded by ERG10 [YPL028W].

Glycosylphosphatidylinositol (gpi)-anchor biosynthesis
- 6-(alpha-D-glucosaminyl)-1-phosphatidyl-1D-myo-inositol + palmitoyl-CoA <-> 6-(alpha-D-glucosaminyl)-O-acyl-1-phosphatidyl-1D-myo-inositol + CoA in the endoplasmic reticulum. acylation of GPI inositol at 2 position, GPI-anchor assembly, step 3 (EC 2.3.-.-), encoded by GWT1 [YJL091C]. PMID 12714589.
- 6-(alpha-D-glucosaminyl)-O-acyl-1-phosphatidyl-1D-myo-inositol + dolichyl D-mannosyl phosphate <-> 6-O-[alpha-D-mannosyl-(1->4)-alpha-D-glucosaminyl]-O-acyl-1-phosphatidyl-1D-myo-inositol + dolichyl phosphate in the endoplasmic reticulum. GPI-anchor assembly, step 5 (EC 2.4.1.-), encoded by PBN1 [YCL052C] and GPI14 [YJR013W]. PMID 11102867.

Propanoate metabolism
- (2S,3R)-3-hydroxybutane-1,2,3-tricarboxylic acid -> pyruvate + succinate in the mitochondrion. methylisocitrate lyase (EC 4.1.3.30), encoded by ICL2 [YPR006C]. PMID 16332871.
- dihydroxyacetone phosphate -> methylglyoxal + phosphate in the cytoplasm. methylglyoxal synthase, no gene assigned.

Ascospore biosynthesis
- H+ + NADPH + trans-2,trans-4-dodecadienoyl-CoA -> NADP(+) + trans-dodec-3-enoyl-CoA in the peroxisome. 2,4-dienoyl-CoA reductase (trans-2,trans-4-dodecadienoyl-CoA) (EC 1.3.1.34), encoded by SPS19 [YNL202W]. PMID 12697341.
- H+ + NADPH + trans-2,trans-4-tetradecadienoyl-CoA -> NADP(+) + trans-tetradec-3-enoyl-CoA in the peroxisome. 2,4-dienoyl-CoA reductase (trans-2,trans-4-tetradecadienoyl-CoA) (EC 1.3.1.34), encoded by SPS19 [YNL202W]. PMID 12697341.

Superoxide metabolism
- 2 H+ + 2 superoxide -> hydrogen peroxide + oxygen in the mitochondrion. superoxide:superoxide oxidoreductase (EC 1.15.1.1), encoded by SOD2 [YHR008C]. added after new annotation (PR #142) | rxnDirection curated (PR #227)
- 2 H+ + 2 superoxide -> hydrogen peroxide + oxygen in the cytoplasm. superoxide:superoxide oxidoreductase (EC 1.15.1.1), encoded by SOD1 [YJR104C]. added after new annotation (PR #142) | rxnDirection curated (PR #227)

Lipoic acid metabolism
- octanoyl-ACP + Apoprotein <-> ACP1 + Protein N6-(octanoyl)lysine in the mitochondrion. octanoyl-[acp]:protein N6-octanoyltransferase (EC 2.3.1.181), encoded by LIP2 [YLR239C]. added after new annotation (PR #142)
- Apoprotein + Lipoyl-[acp] <-> ACP1 + Protein N6-(lipoyl)lysine in the mitochondrion. lipoyl-[acp]:protein N6-lipoyltransferase (EC 2.3.1.181), encoded by LIP2 [YLR239C]. added after new annotation (PR #142)

Ascorbate and aldarate metabolism
- 2 H2O + NAD + D-Glucuronolactone -> 3 H+ + NADH + D-Glucarate in the cytoplasm. D-Glucuronolactone:NAD+ oxidoreductase (EC 1.2.1.3), encoded by HFD1 [YMR110C]. added after new annotation (PR #142) | rxnDirection curated (PR #227)
- H2O + NAD + 4-Trimethylammoniobutanal <-> 2 H+ + NADH + 4-Trimethylammoniobutanoate in the cytoplasm. 4-Trimethylammoniobutanal:NAD+ 1-oxidoreductase; 4-Trimethylammoniobutanal:NAD+ oxidoreductase (EC 1.2.1.3), encoded by HFD1 [YMR110C]. added after new annotation (PR #142) | model.S(601,3658) curated (PR #222)

Insect hormone biosynthesis
- H2O + NAD + 2-trans,6-trans-Farnesal <-> 2 H+ + NADH + Farnesoic acid in the cytoplasm. farnesal:NAD+ oxidoreductase (EC 1.2.1.3), encoded by HFD1 [YMR110C]. added after new annotation (PR #142) | model.S(601,3668) curated (PR #222)

Taurine and hypotaurine metabolism
- H2O + cysteamine S-phosphate -> phosphate + cysteamine in the cytoplasm. alkaline phosphatase (EC 3.1.3.-), no gene assigned. added after the Biolog update (PR #149); rhea:37251;cysteamine S-phosphate_P Source
- oxygen + cysteamine -> H+ + hypotaurine in the cytoplasm. Cysteamine:oxygen oxidoreductase (EC 1.13.11.19), no gene assigned. added after the Biolog update (PR #149); rhea:14409;cysteamine S-phosphate_P Source